Rhodopirellula_europaea_6C_1 (AuReMe/HoloInteract): Arg/N-end rule pathway (eukaryotic)
Organism: Rhodopirellula europaea 6C
4 reactions and 1 gene.
The model file names no subsystems; reactions are grouped by the subsystem or pathway that their identifiers have in BiGG, VMH, KEGG or MetaCyc, so a group may be only a fragment of its pathway.

reaction | equation | compartment | EC | gene rule | PMID
RXN-17874 | an N-terminal-L-methionyl-L-cysteinyl-[protein] + H2O → an N-terminal L-cysteinyl-[protein] + L-methionine | cytosol | - | BSI__Clin_U_DA1__k141_186937_21 | -
RXN-17881 | an N-terminal L-cysteinyl-[protein] + hydrogen peroxide → an N-terminal 3-sulfeno-L-alanyl-[protein] + H2O | cytosol | - | - | -
RXN-17882 | an N-terminal 3-sulfeno-L-alanyl-[protein] + hydrogen peroxide → an N-terminal 3-sulfino-L-alanyl-[protein] + H2O | cytosol | - | - | -
RXN-17883 | an N-terminal 3-sulfino-L-alanyl-[protein] + hydrogen peroxide → an N-terminal 3-sulfo-L-alanyl-[protein] + H2O + H+ | cytosol | - | - | -